Biosynthesis of nucleotide sugars - Borreliella spielmanii
KEGG pathway bspi01250
Organism: Borreliella spielmanii (Prokaryotes > Bacteria > Spirochaetota > Borreliella)
Projected from a reference pathway through KEGG orthologs, so not all of it need apply to this organism.
Class: Pathway map

## GDP-Man biosynthesis, Fru-6P => GDP-Man (module M01000, partly present)
(1) D-Fructose 6-phosphate <=> D-Mannose 6-phosphate. D-Mannose 6-phosphate <=> D-Fructose 6-phosphate (R00772, EC 5.3.1.8). Catalysed by mannose-6-phosphate isomerase: manA (QIA25_02610).
(2) D-Mannose 6-phosphate <=> D-Mannose 1-phosphate (R01818, EC 5.4.2.8). Catalysed by phosphomannomutase: QIA25_04820.
(3) D-Mannose 1-phosphate => GDP-mannose. Reaction R00885. No gene is listed for this step.

## Further reactions
UDP-N-acetyl-alpha-D-glucosamine => UDP-N-acetyl-3-(1-carboxyvinyl)-D-glucosamine. Phosphoenolpyruvate + UDP-N-acetyl-alpha-D-glucosamine <=> UDP-N-acetyl-3-(1-carboxyvinyl)-D-glucosamine + Orthophosphate (R00660, EC 2.5.1.7). Catalysed by UDP-N-acetylglucosamine 1-carboxyvinyltransferase: murA (QIA25_02975).
UDP-N-acetyl-3-(1-carboxyvinyl)-D-glucosamine => UDP-N-acetylmuramate. UDP-N-acetylmuramate + NAD+ <=> UDP-N-acetyl-3-(1-carboxyvinyl)-D-glucosamine + NADH + H+ (R03191, EC 1.3.1.98). Catalysed by UDP-N-acetylmuramate dehydrogenase: murB (QIA25_03585).
UDP-N-acetyl-3-(1-carboxyvinyl)-D-glucosamine => UDP-N-acetylmuramate. UDP-N-acetylmuramate + NADP+ <=> UDP-N-acetyl-3-(1-carboxyvinyl)-D-glucosamine + NADPH + H+ (R03192, EC 1.3.1.98). Catalysed by UDP-N-acetylmuramate dehydrogenase: murB.
D-Glucose 1-phosphate => UDP-glucose. UTP + D-Glucose 1-phosphate <=> Diphosphate + UDP-glucose (R00289, EC 2.7.7.9). Catalysed by UTP--glucose-1-phosphate uridylyltransferase: QIA25_00625, QIA25_01630.
UDP-glucuronate <=> UDP-D-galacturonate (R01385, EC 5.1.3.6). Catalysed by UDP-glucuronate 4-epimerase: QIA25_02810.
alpha-D-Glucose 6-phosphate <=> D-Fructose 6-phosphate (R13199, EC 5.3.1.9). Catalysed by glucose-6-phosphate isomerase: QIA25_04285.
